# Metabolic pathways - Shewanella piezotolerans (part 2 of 8)
KEGG pathway swp01100
Organism: Shewanella piezotolerans (Prokaryotes > Bacteria > other Gammaproteobacteria > Shewanella)
The steps and any description are KEGG's general ones. This genome's genes are matched to them by orthology.

[Heme biosynthesis, plants and bacteria, glutamate => heme (module M00121, complete in this genome)]
3) (S)-4-Amino-5-oxopentanoate <=> 5-Aminolevulinate. 5-Aminolevulinate <=> (S)-4-Amino-5-oxopentanoate (R02272, EC 5.4.3.8). Catalysed by glutamate-1-semialdehyde 2,1-aminomutase: swp_0974, swp_1129.
4) 5-Aminolevulinate <=> Porphobilinogen. 2 5-Aminolevulinate <=> Porphobilinogen + 2 H2O (R00036, EC 4.2.1.24). Catalysed by porphobilinogen synthase: swp_0440.
5) Porphobilinogen <=> Hydroxymethylbilane. 4 Porphobilinogen + H2O <=> Hydroxymethylbilane + 4 Ammonia (R00084, EC 2.5.1.61). Catalysed by hydroxymethylbilane synthase: swp_0402.
6) Hydroxymethylbilane <=> Uroporphyrinogen III. Hydroxymethylbilane <=> Uroporphyrinogen III + H2O (R03165, EC 4.2.1.75). Catalysed by uroporphyrinogen-III synthase: swp_0400.
7) Uroporphyrinogen III <=> Coproporphyrinogen III. Uroporphyrinogen III <=> Coproporphyrinogen III + 4 CO2 (R03197, EC 4.1.1.37). Catalysed by uroporphyrinogen decarboxylase: swp_4737.
8) Coproporphyrinogen III <=> Protoporphyrinogen IX. Coproporphyrinogen III + Oxygen <=> Protoporphyrinogen IX + 2 CO2 + 2 H2O (R03220, EC 1.3.3.3). Catalysed by coproporphyrinogen III oxidase: swp_0064. Alternatively: Coproporphyrinogen III + 2 S-Adenosyl-L-methionine <=> Protoporphyrinogen IX + 2 CO2 + 2 L-Methionine + 2 5'-Deoxyadenosine (R06895, EC 1.3.98.3). Catalysed by oxygen-independent coproporphyrinogen III oxidase: swp_5079.
9) Protoporphyrinogen IX <=> Protoporphyrin. Protoporphyrinogen IX + 3 Quinone <=> Protoporphyrin + 3 Hydroquinone (R09489, EC 1.3.5.3). Catalysed by menaquinone-dependent protoporphyrinogen oxidase: swp_0049, swp_0051, swp_4046.
10) Protoporphyrin <=> Heme. Protoporphyrin + Fe2+ <=> Heme + 2 H+ (R00310, EC 4.98.1.1). Catalysed by protoporphyrin/coproporphyrin ferrochelatase: swp_1736, swp_3670.

[Histidine biosynthesis, PRPP => histidine (module M00026, complete in this genome)]
1) 5-Phospho-alpha-D-ribose 1-diphosphate <=> 1-(5-Phospho-D-ribosyl)-ATP. 1-(5-Phospho-D-ribosyl)-ATP + Diphosphate <=> ATP + 5-Phospho-alpha-D-ribose 1-diphosphate (R01071, EC 2.4.2.17). Catalysed by ATP phosphoribosyltransferase: swp_3001.
2) 1-(5-Phospho-D-ribosyl)-ATP <=> Phosphoribosyl-AMP. 1-(5-Phospho-D-ribosyl)-ATP + H2O <=> Phosphoribosyl-AMP + Diphosphate (R04035, EC 3.6.1.31). Catalysed by phosphoribosyl-AMP cyclohydrolase / phosphoribosyl-ATP pyrophosphohydrolase: swp_3009.
3) Phosphoribosyl-AMP <=> 5-(5-Phospho-D-ribosylaminoformimino)-1-(5-phosphoribosyl)-imidazole-4-carboxamide. Phosphoribosyl-AMP + H2O <=> 5-(5-Phospho-D-ribosylaminoformimino)-1-(5-phosphoribosyl)-imidazole-4-carboxamide (R04037, EC 3.5.4.19). Catalysed by phosphoribosyl-AMP cyclohydrolase / phosphoribosyl-ATP pyrophosphohydrolase: swp_3009.
4) 5-(5-Phospho-D-ribosylaminoformimino)-1-(5-phosphoribosyl)-imidazole-4-carboxamide <=> N-(5'-Phospho-D-1'-ribulosylformimino)-5-amino-1-(5''-phospho-D-ribosyl)-4-imidazolecarboxamide (R04640, EC 5.3.1.16). Catalysed by phosphoribosylformimino-5-aminoimidazole carboxamide ribotide isomerase: swp_3007.
5) N-(5'-Phospho-D-1'-ribulosylformimino)-5-amino-1-(5''-phospho-D-ribosyl)-4-imidazolecarboxamide <=> D-erythro-1-(Imidazol-4-yl)glycerol 3-phosphate. N-(5'-Phospho-D-1'-ribulosylformimino)-5-amino-1-(5''-phospho-D-ribosyl)-4-imidazolecarboxamide + L-Glutamine <=> D-erythro-1-(Imidazol-4-yl)glycerol 3-phosphate + 1-(5'-Phosphoribosyl)-5-amino-4-imidazolecarboxamide + L-Glutamate (R04558, EC 4.3.2.10). Catalysed by imidazole glycerol-phosphate synthase subunit HisF: swp_3008; imidazole glycerol-phosphate synthase subunit HisH: swp_3006.
6) D-erythro-1-(Imidazol-4-yl)glycerol 3-phosphate <=> 3-(Imidazol-4-yl)-2-oxopropyl phosphate. D-erythro-1-(Imidazol-4-yl)glycerol 3-phosphate <=> 3-(Imidazol-4-yl)-2-oxopropyl phosphate + H2O (R03457, EC 4.2.1.19). Catalysed by imidazoleglycerol-phosphate dehydratase / histidinol-phosphatase: swp_3005.
7) 3-(Imidazol-4-yl)-2-oxopropyl phosphate <=> L-Histidinol phosphate. L-Histidinol phosphate + 2-Oxoglutarate <=> 3-(Imidazol-4-yl)-2-oxopropyl phosphate + L-Glutamate (R03243, EC 2.6.1.9). Catalysed by histidinol-phosphate aminotransferase: swp_3004.
8) L-Histidinol phosphate <=> L-Histidinol. L-Histidinol phosphate + H2O <=> L-Histidinol + Orthophosphate (R03013, EC 3.1.3.15). Catalysed by imidazoleglycerol-phosphate dehydratase / histidinol-phosphatase: swp_3005.
9) L-Histidinol <=> L-Histidinal. L-Histidinol + NAD+ <=> L-Histidinal + NADH + H+ (R03012, EC 1.1.1.23). Catalysed by histidinol dehydrogenase: swp_3003.
10) L-Histidinal <=> L-Histidine. L-Histidinal + H2O + NAD+ <=> L-Histidine + NADH + H+ (R01163, EC 1.1.1.23). Catalysed by histidinol dehydrogenase: swp_3003.

[KDO2-lipid A biosynthesis, Raetz pathway, LpxL-LpxM type (module M00060, complete in this genome)]
1) UDP-N-acetyl-alpha-D-glucosamine <=> UDP-3-O-(3-hydroxytetradecanoyl)-N-acetylglucosamine. (3R)-3-Hydroxytetradecanoyl-[acyl-carrier protein] + UDP-N-acetyl-alpha-D-glucosamine <=> Acyl-carrier protein + UDP-3-O-(3-hydroxytetradecanoyl)-N-acetylglucosamine (R04567, EC 2.3.1.129). Catalysed by UDP-N-acetylglucosamine acyltransferase: swp_3509.
2) UDP-3-O-(3-hydroxytetradecanoyl)-N-acetylglucosamine <=> UDP-3-O-(3-hydroxytetradecanoyl)-D-glucosamine. UDP-3-O-(3-hydroxytetradecanoyl)-N-acetylglucosamine + H2O <=> UDP-3-O-(3-hydroxytetradecanoyl)-D-glucosamine + Acetate (R04587, EC 3.5.1.108). Catalysed by UDP-3-O-[3-hydroxymyristoyl] N-acetylglucosamine deacetylase: swp_2236.
3) UDP-3-O-(3-hydroxytetradecanoyl)-D-glucosamine <=> UDP-2,3-bis(3-hydroxytetradecanoyl)glucosamine. UDP-3-O-(3-hydroxytetradecanoyl)-D-glucosamine + (3R)-3-Hydroxytetradecanoyl-[acyl-carrier protein] <=> UDP-2,3-bis(3-hydroxytetradecanoyl)glucosamine + Acyl-carrier protein (R04550, EC 2.3.1.191). Catalysed by UDP-3-O-[3-hydroxymyristoyl] glucosamine N-acyltransferase: swp_3511.
4) UDP-2,3-bis(3-hydroxytetradecanoyl)glucosamine <=> Lipid X. UDP-2,3-bis(3-hydroxytetradecanoyl)glucosamine + H2O <=> UMP + Lipid X (R04549, EC 3.6.1.54). Catalysed by UDP-2,3-diacylglucosamine hydrolase: swp_3266.
5) UDP-2,3-bis(3-hydroxytetradecanoyl)glucosamine + Lipid X <=> Lipid A disaccharide. UDP-2,3-bis(3-hydroxytetradecanoyl)glucosamine + Lipid X <=> UDP + Lipid A disaccharide (R04606, EC 2.4.1.182). Catalysed by lipid-A-disaccharide synthase: swp_3508.
6) Lipid A disaccharide <=> 2,3,2'3'-Tetrakis(3-hydroxytetradecanoyl)-D-glucosaminyl-1,6-beta-D-glucosamine 1,4'-bisphosphate. ATP + Lipid A disaccharide <=> ADP + 2,3,2'3'-Tetrakis(3-hydroxytetradecanoyl)-D-glucosaminyl-1,6-beta-D-glucosamine 1,4'-bisphosphate (R04657, EC 2.7.1.130). Catalysed by tetraacyldisaccharide 4'-kinase: swp_2278.
7) 2,3,2'3'-Tetrakis(3-hydroxytetradecanoyl)-D-glucosaminyl-1,6-beta-D-glucosamine 1,4'-bisphosphate <=> 3-Deoxy-D-manno-octulosonyl-lipid IV(A). 2,3,2'3'-Tetrakis(3-hydroxytetradecanoyl)-D-glucosaminyl-1,6-beta-D-glucosamine 1,4'-bisphosphate + CMP-3-deoxy-D-manno-octulosonate <=> 3-Deoxy-D-manno-octulosonyl-lipid IV(A) + CMP (R04658, EC 2.4.99.12). Catalysed by 3-deoxy-D-manno-octulosonic-acid transferase: swp_5063.
8) 3-Deoxy-D-manno-octulosonyl-lipid IV(A) <=> KDO2-lipid IVA. 3-Deoxy-D-manno-octulosonyl-lipid IV(A) + CMP-3-deoxy-D-manno-octulosonate <=> KDO2-lipid IVA + CMP (R05074, EC 2.4.99.13). Catalysed by 3-deoxy-D-manno-octulosonic-acid transferase: swp_5063.
9) KDO2-lipid IVA <=> Lauroyl-KDO2-lipid IV(A). Dodecanoyl-[acyl-carrier protein] + KDO2-lipid IVA <=> Lauroyl-KDO2-lipid IV(A) + Acyl-carrier protein (R05146, EC 2.3.1.241). Catalysed by Kdo2-lipid IVA lauroyltransferase/acyltransferase: swp_0834.
10) Lauroyl-KDO2-lipid IV(A) <=> KDO2-lipid A. Tetradecanoyl-[acp] + Lauroyl-KDO2-lipid IV(A) <=> KDO2-lipid A + Acyl-carrier protein (R05075, EC 2.3.1.243). Catalysed by lauroyl-Kdo2-lipid IVA myristoyltransferase: swp_3012.

[Lysine biosynthesis, succinyl-DAP pathway, aspartate => lysine (module M00016, complete in this genome)]
1) L-Aspartate <=> 4-Phospho-L-aspartate. ATP + L-Aspartate <=> ADP + 4-Phospho-L-aspartate (R00480, EC 2.7.2.4). Catalysed by aspartate kinase: swp_4345; bifunctional aspartokinase / homoserine dehydrogenase 1: swp_3750; bifunctional aspartokinase / homoserine dehydrogenase 2: swp_4556.
2) 4-Phospho-L-aspartate <=> L-Aspartate 4-semialdehyde. L-Aspartate 4-semialdehyde + Orthophosphate + NADP+ <=> 4-Phospho-L-aspartate + NADPH + H+ (R02291, EC 1.2.1.11). Catalysed by aspartate-semialdehyde dehydrogenase: swp_3118.
3) L-Aspartate 4-semialdehyde <=> (2S,4S)-4-Hydroxy-2,3,4,5-tetrahydrodipicolinate. L-Aspartate 4-semialdehyde + Pyruvate <=> (2S,4S)-4-Hydroxy-2,3,4,5-tetrahydrodipicolinate + H2O (R10147, EC 4.3.3.7). Catalysed by 4-hydroxy-tetrahydrodipicolinate synthase: swp_2736.
4) (2S,4S)-4-Hydroxy-2,3,4,5-tetrahydrodipicolinate <=> 2,3,4,5-Tetrahydrodipicolinate. 2,3,4,5-Tetrahydrodipicolinate + NAD+ + H2O <=> (2S,4S)-4-Hydroxy-2,3,4,5-tetrahydrodipicolinate + NADH + H+ (R04198, EC 1.17.1.8). Catalysed by 4-hydroxy-tetrahydrodipicolinate reductase: swp_1200. Alternatively: 2,3,4,5-Tetrahydrodipicolinate + NADP+ + H2O <=> (2S,4S)-4-Hydroxy-2,3,4,5-tetrahydrodipicolinate + NADPH + H+ (R04199, EC 1.17.1.8). Catalysed by 4-hydroxy-tetrahydrodipicolinate reductase: swp_1200.
5) 2,3,4,5-Tetrahydrodipicolinate <=> N-Succinyl-2-L-amino-6-oxoheptanedioate. Succinyl-CoA + 2,3,4,5-Tetrahydrodipicolinate + H2O <=> CoA + N-Succinyl-2-L-amino-6-oxoheptanedioate (R04365, EC 2.3.1.117). Catalysed by 2,3,4,5-tetrahydropyridine-2,6-dicarboxylate N-succinyltransferase: swp_3526.
6) N-Succinyl-2-L-amino-6-oxoheptanedioate <=> N-Succinyl-LL-2,6-diaminoheptanedioate. N-Succinyl-LL-2,6-diaminoheptanedioate + 2-Oxoglutarate <=> N-Succinyl-2-L-amino-6-oxoheptanedioate + L-Glutamate (R04475, EC 2.6.1.17). Catalysed by acetylornithine/N-succinyldiaminopimelate aminotransferase: swp_0747.
7) N-Succinyl-LL-2,6-diaminoheptanedioate <=> LL-2,6-Diaminoheptanedioate. N-Succinyl-LL-2,6-diaminoheptanedioate + H2O <=> Succinate + LL-2,6-Diaminoheptanedioate (R02734, EC 3.5.1.18). Catalysed by succinyl-diaminopimelate desuccinylase: swp_2698.
8) LL-2,6-Diaminoheptanedioate <=> meso-2,6-Diaminoheptanedioate (R02735, EC 5.1.1.7). Catalysed by diaminopimelate epimerase: swp_0408.
9) meso-2,6-Diaminoheptanedioate <=> L-Lysine. meso-2,6-Diaminoheptanedioate <=> L-Lysine + CO2 (R00451, EC 4.1.1.20). Catalysed by diaminopimelate decarboxylase: swp_0089, swp_0407.

[Methionine biosynthesis, aspartate => homoserine => methionine (module M00017, complete in this genome)]
1) L-Aspartate <=> 4-Phospho-L-aspartate. Reaction R00480 (swp_4345, swp_3750, swp_4556), as in step 1 of module M00016.
2) 4-Phospho-L-aspartate <=> L-Aspartate 4-semialdehyde. Reaction R02291 (swp_3118), as in step 2 of module M00016.
3) L-Aspartate 4-semialdehyde <=> L-Homoserine. L-Homoserine + NAD+ <=> L-Aspartate 4-semialdehyde + NADH + H+ (R01773, EC 1.1.1.3). Catalysed by bifunctional aspartokinase / homoserine dehydrogenase 1: swp_3750; bifunctional aspartokinase / homoserine dehydrogenase 2: swp_4556. Alternatively: L-Homoserine + NADP+ <=> L-Aspartate 4-semialdehyde + NADPH + H+ (R01775, EC 1.1.1.3). Catalysed by bifunctional aspartokinase / homoserine dehydrogenase 1: swp_3750; bifunctional aspartokinase / homoserine dehydrogenase 2: swp_4556.
4) L-Homoserine <=> O-Succinyl-L-homoserine. Succinyl-CoA + L-Homoserine <=> CoA + O-Succinyl-L-homoserine (R01777, EC 2.3.1.46). Catalysed by homoserine O-succinyltransferase/O-acetyltransferase: swp_3392.
5) O-Succinyl-L-homoserine <=> L-Cystathionine. O-Succinyl-L-homoserine + L-Cysteine <=> L-Cystathionine + Succinate (R03260, EC 2.5.1.48). Catalysed by cystathionine gamma-synthase: swp_4557.
6) From the product of step 3: L-Homoserine <=> O-Phospho-L-homoserine. ATP + L-Homoserine <=> ADP + O-Phospho-L-homoserine (R01771, EC 2.7.1.39). Catalysed by homoserine kinase: swp_3749.
7) O-Phospho-L-homoserine <=> L-Cystathionine. Reaction R13363. No gene is listed for this step.
8) L-Cystathionine <=> L-Homocysteine. L-Cystathionine + H2O <=> L-Homocysteine + Ammonia + Pyruvate (R01286, EC 4.4.1.13). Catalysed by cysteine-S-conjugate beta-lyase: swp_3096; cysteine-S-conjugate beta-lyase: swp_3649.
9) L-Homocysteine <=> L-Methionine. 5-Methyltetrahydrofolate + L-Homocysteine <=> Tetrahydrofolate + L-Methionine (R00946, EC 2.1.1.13). Catalysed by 5-methyltetrahydrofolate--homocysteine methyltransferase: swp_0992. Alternatively: 5-Methyltetrahydropteroyltri-L-glutamate + L-Homocysteine <=> Tetrahydropteroyltri-L-glutamate + L-Methionine (R04405, EC 2.1.1.14). Catalysed by 5-methyltetrahydropteroyltriglutamate--homocysteine methyltransferase: swp_0174.

[Cobalamin biosynthesis, cobyrinate a,c-diamide => cobalamin (module M00122, complete in this genome)]
1) Cob(II)yrinate a,c diamide <=> Adenosyl cobyrinate a,c diamide. 2 ATP + 2 Cob(II)yrinate a,c diamide + [Reduced NADPH---hemoprotein reductase] <=> 2 Triphosphate + 2 Adenosyl cobyrinate a,c diamide + [Oxidized NADPH---hemoprotein reductase] (R12184, EC 2.5.1.17). Catalysed by cob(I)alamin adenosyltransferase: swp_1000.
2) Adenosyl cobyrinate a,c diamide <=> Adenosyl cobyrinate hexaamide. Adenosyl cobyrinate a,c diamide + 4 L-Glutamine + 4 ATP + 4 H2O <=> Adenosyl cobyrinate hexaamide + 4 L-Glutamate + 4 Orthophosphate + 4 ADP (R05225, EC 6.3.5.10). Catalysed by adenosylcobyric acid synthase: swp_0999.
3) Adenosyl cobyrinate hexaamide <=> Adenosyl cobinamide. ATP + Adenosyl cobyrinate hexaamide + (R)-1-Aminopropan-2-ol <=> ADP + Orthophosphate + Adenosyl cobinamide (R07302, EC 6.3.1.10). Catalysed by adenosylcobinamide-phosphate synthase: swp_3831.
4) Adenosyl cobinamide <=> Adenosyl cobinamide phosphate. Adenosyl cobinamide + ATP <=> Adenosyl cobinamide phosphate + ADP (R05221, EC 2.7.1.156). Catalysed by adenosylcobinamide kinase / adenosylcobinamide-phosphate guanylyltransferase: swp_0998. Alternatively: Adenosyl cobinamide + GTP <=> Adenosyl cobinamide phosphate + GDP (R06558, EC 2.7.1.156). Catalysed by adenosylcobinamide kinase / adenosylcobinamide-phosphate guanylyltransferase: swp_0998.
  Alternative to steps 3-4: Adenosyl cobyrinate hexaamide <=> Adenosyl cobinamide phosphate. Adenosyl cobyrinate hexaamide + D-1-Aminopropan-2-ol O-phosphate + ATP <=> Adenosyl cobinamide phosphate + ADP + Orthophosphate (R06529, EC 6.3.1.10). Catalysed by adenosylcobinamide-phosphate synthase: swp_3831.
5) Adenosyl cobinamide phosphate <=> Adenosine-GDP-cobinamide. Adenosyl cobinamide phosphate + GTP <=> Adenosine-GDP-cobinamide + Diphosphate (R05222, EC 2.7.7.62). Catalysed by adenosylcobinamide kinase / adenosylcobinamide-phosphate guanylyltransferase: swp_0998.
6) New starting compound: Dimethylbenzimidazole <=> N1-(5-Phospho-alpha-D-ribosyl)-5,6-dimethylbenzimidazole. Nicotinate D-ribonucleotide + Dimethylbenzimidazole <=> Nicotinate + N1-(5-Phospho-alpha-D-ribosyl)-5,6-dimethylbenzimidazole + H+ (R04148, EC 2.4.2.21). Catalysed by nicotinate-nucleotide--dimethylbenzimidazole phosphoribosyltransferase: swp_0996.
7) N1-(5-Phospho-alpha-D-ribosyl)-5,6-dimethylbenzimidazole <=> alpha-Ribazole. N1-(5-Phospho-alpha-D-ribosyl)-5,6-dimethylbenzimidazole + H2O <=> alpha-Ribazole + Orthophosphate (R04594, EC 3.1.3.73). Catalysed by alpha-ribazole phosphatase: swp_0993.
8) Adenosine-GDP-cobinamide + alpha-Ribazole <=> Cobamide coenzyme. Cobamide coenzyme + GMP <=> Adenosine-GDP-cobinamide + alpha-Ribazole (R05223, EC 2.7.8.26). Catalysed by adenosylcobinamide-GDP ribazoletransferase: swp_0997.

[Riboflavin biosynthesis, plants and bacteria, GTP => riboflavin/FMN/FAD (module M00125, complete in this genome)]
1) GTP <=> 2,5-Diamino-6-(5-phospho-D-ribosylamino)pyrimidin-4(3H)-one. GTP + 4 H2O <=> Formate + 2,5-Diamino-6-(5-phospho-D-ribosylamino)pyrimidin-4(3H)-one + 2 Orthophosphate (R00425, EC 3.5.4.25). Catalysed by GTP cyclohydrolase II: swp_3162; 3,4-dihydroxy 2-butanone 4-phosphate synthase / GTP cyclohydrolase II: swp_1341.
2) 2,5-Diamino-6-(5-phospho-D-ribosylamino)pyrimidin-4(3H)-one <=> 5-Amino-6-(5'-phosphoribosylamino)uracil. 2,5-Diamino-6-(5-phospho-D-ribosylamino)pyrimidin-4(3H)-one + H2O <=> 5-Amino-6-(5'-phosphoribosylamino)uracil + Ammonia (R03459, EC 3.5.4.26). Catalysed by diaminohydroxyphosphoribosylaminopyrimidine deaminase / 5-amino-6-(5-phosphoribosylamino)uracil reductase: swp_1339.
3) 5-Amino-6-(5'-phosphoribosylamino)uracil <=> 5-Amino-6-(5'-phospho-D-ribitylamino)uracil. 5-Amino-6-(5'-phospho-D-ribitylamino)uracil + NADP+ <=> 5-Amino-6-(5'-phosphoribosylamino)uracil + NADPH + H+ (R03458, EC 1.1.1.193). Catalysed by diaminohydroxyphosphoribosylaminopyrimidine deaminase / 5-amino-6-(5-phosphoribosylamino)uracil reductase: swp_1339.
4) 5-Amino-6-(5'-phospho-D-ribitylamino)uracil <=> 5-Amino-6-(1-D-ribitylamino)uracil. 5-Amino-6-(5'-phospho-D-ribitylamino)uracil + H2O <=> 5-Amino-6-(1-D-ribitylamino)uracil + Orthophosphate (R07280, EC 3.1.3.104). Catalysed by FMN hydrolase / 5-amino-6-(5-phospho-D-ribitylamino)uracil phosphatase: swp_0411.
5) New starting compound: D-Ribulose 5-phosphate <=> L-3,4-Dihydroxybutan-2-one 4-phosphate. D-Ribulose 5-phosphate <=> L-3,4-Dihydroxybutan-2-one 4-phosphate + Formate (R07281, EC 4.1.99.12). Catalysed by 3,4-dihydroxy 2-butanone 4-phosphate synthase: swp_0169; 3,4-dihydroxy 2-butanone 4-phosphate synthase / GTP cyclohydrolase II: swp_1341.
6) 5-Amino-6-(1-D-ribitylamino)uracil + L-3,4-Dihydroxybutan-2-one 4-phosphate <=> 6,7-Dimethyl-8-(D-ribityl)lumazine. 5-Amino-6-(1-D-ribitylamino)uracil + L-3,4-Dihydroxybutan-2-one 4-phosphate <=> 6,7-Dimethyl-8-(D-ribityl)lumazine + 2 H2O + Orthophosphate (R04457, EC 2.5.1.78). Catalysed by 6,7-dimethyl-8-ribityllumazine synthase: swp_1342.
7) 6,7-Dimethyl-8-(D-ribityl)lumazine <=> Riboflavin. 2 6,7-Dimethyl-8-(D-ribityl)lumazine <=> Riboflavin + 5-Amino-6-(1-D-ribitylamino)uracil (R00066, EC 2.5.1.9). Catalysed by riboflavin synthase: swp_1340, swp_2458.
8) Riboflavin <=> FMN. ATP + Riboflavin <=> ADP + FMN (R00549, EC 2.7.1.26). Catalysed by riboflavin kinase / FMN adenylyltransferase: swp_3730.
9) FMN <=> FAD. ATP + FMN <=> Diphosphate + FAD (R00161, EC 2.7.7.2). Catalysed by riboflavin kinase / FMN adenylyltransferase: swp_3730.

[Leucine degradation, leucine => acetoacetate + acetyl-CoA (module M00036, complete in this genome)]
1) L-Leucine <=> 4-Methyl-2-oxopentanoate. L-Leucine + 2-Oxoglutarate <=> 4-Methyl-2-oxopentanoate + L-Glutamate (R01090, EC 2.6.1.42). Catalysed by branched-chain amino acid aminotransferase: swp_0335, swp_0361.
2) 4-Methyl-2-oxopentanoate + Enzyme N6-(lipoyl)lysine => [Dihydrolipoyllysine-residue (2-methylpropanoyl)transferase] S-(3-methylbutanoyl)dihydrolipoyllysine. 4-Methyl-2-oxopentanoate + Thiamin diphosphate <=> 3-Methyl-1-hydroxybutyl-ThPP + CO2 (R07601, EC 1.2.4.4). Catalysed by 2-oxoisovalerate dehydrogenase E1 component subunit alpha: swp_2606; 2-oxoisovalerate dehydrogenase E1 component subunit beta: swp_2605. Then: 3-Methyl-1-hydroxybutyl-ThPP + Enzyme N6-(lipoyl)lysine <=> [Dihydrolipoyllysine-residue (2-methylpropanoyl)transferase] S-(3-methylbutanoyl)dihydrolipoyllysine + Thiamin diphosphate (R07602, EC 1.2.4.4). Catalysed by 2-oxoisovalerate dehydrogenase E1 component subunit alpha: swp_2606; 2-oxoisovalerate dehydrogenase E1 component subunit beta: swp_2605.
3) [Dihydrolipoyllysine-residue (2-methylpropanoyl)transferase] S-(3-methylbutanoyl)dihydrolipoyllysine <=> 3-Methylbutanoyl-CoA + Enzyme N6-(dihydrolipoyl)lysine. 3-Methylbutanoyl-CoA + Enzyme N6-(dihydrolipoyl)lysine <=> CoA + [Dihydrolipoyllysine-residue (2-methylpropanoyl)transferase] S-(3-methylbutanoyl)dihydrolipoyllysine (R04097, EC 2.3.1.168). Catalysed by 2-oxoisovalerate dehydrogenase E2 component (dihydrolipoyl transacylase): swp_2604.
4) Enzyme N6-(dihydrolipoyl)lysine <=> Enzyme N6-(lipoyl)lysine. Reaction R07618 (swp_4749), as in step 6 of module M00009.
5) From the product of step 3: 3-Methylbutanoyl-CoA <=> 3-Methylcrotonyl-CoA. 3-Methylbutanoyl-CoA + FAD <=> 3-Methylcrotonyl-CoA + FADH2 (R04095, EC 1.3.8.4). Catalysed by isovaleryl-CoA dehydrogenase: swp_3442.
6) 3-Methylcrotonyl-CoA <=> 3-Methylglutaconyl-CoA. ATP + 3-Methylcrotonyl-CoA + HCO3- <=> ADP + Orthophosphate + 3-Methylglutaconyl-CoA (R04138, EC 6.4.1.4). Catalysed by 3-methylcrotonyl-CoA carboxylase alpha subunit: swp_3445; 3-methylcrotonyl-CoA carboxylase beta subunit: swp_3443.
7) 3-Methylglutaconyl-CoA <=> (S)-3-Hydroxy-3-methylglutaryl-CoA. (S)-3-Hydroxy-3-methylglutaryl-CoA <=> 3-Methylglutaconyl-CoA + H2O (R02085, EC 4.2.1.18). Catalysed by methylglutaconyl-CoA hydratase: swp_3444.
8) (S)-3-Hydroxy-3-methylglutaryl-CoA <=> Acetoacetate. (S)-3-Hydroxy-3-methylglutaryl-CoA <=> Acetyl-CoA + Acetoacetate (R01360, EC 4.1.3.4). Catalysed by hydroxymethylglutaryl-CoA lyase: swp_3448.

[Menaquinone biosynthesis, chorismate (+ polyprenyl-PP) => menaquinol (module M00116, complete in this genome)]
1) Chorismate <=> Isochorismate (R01717, EC 5.4.4.2). Catalysed by menaquinone-specific isochorismate synthase: swp_4972.
2) Isochorismate <=> 2-Succinyl-5-enolpyruvyl-6-hydroxy-3-cyclohexene-1-carboxylate. Isochorismate + 2-Oxoglutarate <=> 2-Succinyl-5-enolpyruvyl-6-hydroxy-3-cyclohexene-1-carboxylate + CO2 (R08165, EC 2.2.1.9). Catalysed by 2-succinyl-5-enolpyruvyl-6-hydroxy-3-cyclohexene-1-carboxylate synthase: swp_4792.
3) 2-Succinyl-5-enolpyruvyl-6-hydroxy-3-cyclohexene-1-carboxylate <=> (1R,6R)-6-Hydroxy-2-succinylcyclohexa-2,4-diene-1-carboxylate. 2-Succinyl-5-enolpyruvyl-6-hydroxy-3-cyclohexene-1-carboxylate <=> (1R,6R)-6-Hydroxy-2-succinylcyclohexa-2,4-diene-1-carboxylate + Pyruvate (R08166, EC 4.2.99.20). Catalysed by 2-succinyl-6-hydroxy-2,4-cyclohexadiene-1-carboxylate synthase: swp_4793.
4) (1R,6R)-6-Hydroxy-2-succinylcyclohexa-2,4-diene-1-carboxylate <=> 2-Succinylbenzoate. 2-Succinylbenzoate + H2O <=> (1R,6R)-6-Hydroxy-2-succinylcyclohexa-2,4-diene-1-carboxylate (R04031, EC 4.2.1.113). Catalysed by o-succinylbenzoate synthase: swp_4795.
5) 2-Succinylbenzoate <=> 2-Succinylbenzoyl-CoA. ATP + 2-Succinylbenzoate + CoA <=> AMP + Diphosphate + 2-Succinylbenzoyl-CoA (R04030, EC 6.2.1.26). Catalysed by o-succinylbenzoate---CoA ligase: swp_4796.
6) 2-Succinylbenzoyl-CoA <=> 1,4-Dihydroxy-2-naphthoyl-CoA. 2-Succinylbenzoyl-CoA <=> 1,4-Dihydroxy-2-naphthoyl-CoA + H2O (R07263, EC 4.1.3.36). Catalysed by naphthoate synthase: swp_5136.
7) 1,4-Dihydroxy-2-naphthoyl-CoA <=> 1,4-Dihydroxy-2-naphthoate. 1,4-Dihydroxy-2-naphthoyl-CoA + H2O <=> 1,4-Dihydroxy-2-naphthoate + CoA (R07262, EC 3.1.2.28). Catalysed by 1,4-dihydroxy-2-naphthoyl-CoA hydrolase: swp_4434.
8) 1,4-Dihydroxy-2-naphthoate + all-trans-Polyprenyl diphosphate <=> Demethylmenaquinol. all-trans-Polyprenyl diphosphate + 1,4-Dihydroxy-2-naphthoate <=> Demethylmenaquinol + Diphosphate + CO2 (R10757, EC 2.5.1.74). Catalysed by 1,4-dihydroxy-2-naphthoate polyprenyltransferase: swp_3402.
9) Demethylmenaquinol <=> Menaquinol. Demethylmenaquinol + S-Adenosyl-L-methionine <=> Menaquinol + S-Adenosyl-L-homocysteine (R09736, EC 2.1.1.163). Catalysed by demethylmenaquinone methyltransferase / 2-methoxy-6-polyprenyl-1,4-benzoquinol methylase: swp_0451.

[Ubiquinone biosynthesis, prokaryotes, chorismate (+ polyprenyl-PP) => ubiquinol (module M00117, complete in this genome)]
1) Chorismate <=> 4-Hydroxybenzoate. 4-Hydroxybenzoate + Pyruvate <=> Chorismate (R01302, EC 4.1.3.40). Catalysed by chorismate lyase: swp_5042.
2) 4-Hydroxybenzoate + all-trans-Polyprenyl diphosphate <=> 4-Hydroxy-3-polyprenylbenzoate. all-trans-Polyprenyl diphosphate + 4-Hydroxybenzoate <=> 4-Hydroxy-3-polyprenylbenzoate + Diphosphate (R05000, EC 2.5.1.39). Catalysed by 4-hydroxybenzoate polyprenyltransferase: swp_4693.
3) 4-Hydroxy-3-polyprenylbenzoate <=> 2-Polyprenylphenol. 2-Polyprenylphenol + CO2 <=> 4-Hydroxy-3-polyprenylbenzoate (R04985, EC 4.1.1.98). Catalysed by 4-hydroxy-3-polyprenylbenzoate decarboxylase: swp_4641; flavin prenyltransferase: swp_4398.
4) 2-Polyprenylphenol <=> 2-Polyprenyl-6-hydroxyphenol. 2-Polyprenylphenol + NADPH + H+ + Oxygen <=> 2-Polyprenyl-6-hydroxyphenol + NADP+ + H2O (R08768, EC 1.14.13.240). Catalysed by 2-polyprenylphenol 6-hydroxylase: swp_0912.
5) 2-Polyprenyl-6-hydroxyphenol <=> 2-Polyprenyl-6-methoxyphenol. 2-Polyprenyl-6-hydroxyphenol + S-Adenosyl-L-methionine <=> 2-Polyprenyl-6-methoxyphenol + S-Adenosyl-L-homocysteine (R08769, EC 2.1.1.222). Catalysed by 2-polyprenyl-6-hydroxyphenyl methylase / 3-demethylubiquinone-9 3-methyltransferase: swp_2480.
6) 2-Polyprenyl-6-methoxyphenol <=> 2-Methoxy-6-all-trans-polyprenyl-1,4-benzoquinol. 2-Polyprenyl-6-methoxyphenol + Oxygen <=> 2-Methoxy-6-all-trans-polyprenyl-1,4-benzoquinol + H2O (R12658, EC 1.14.13.-). Catalysed by 2-octaprenyl-6-methoxyphenol hydroxylase: swp_0911.
7) 2-Methoxy-6-all-trans-polyprenyl-1,4-benzoquinol <=> 5-Methoxy-2-methyl-3-(all-trans-polyprenyl)benzene-1,4-diol. S-Adenosyl-L-methionine + 2-Methoxy-6-all-trans-polyprenyl-1,4-benzoquinol <=> S-Adenosyl-L-homocysteine + 5-Methoxy-2-methyl-3-(all-trans-polyprenyl)benzene-1,4-diol (R09737, EC 2.1.1.201). Catalysed by demethylmenaquinone methyltransferase / 2-methoxy-6-polyprenyl-1,4-benzoquinol methylase: swp_0451.
8) 5-Methoxy-2-methyl-3-(all-trans-polyprenyl)benzene-1,4-diol <=> 3-Demethylubiquinol. 5-Methoxy-2-methyl-3-(all-trans-polyprenyl)benzene-1,4-diol + Reduced acceptor + Oxygen <=> 3-Demethylubiquinol + Acceptor + H2O (R12067, EC 1.14.99.60). Catalysed by 3-demethoxyubiquinol 3-hydroxylase: swp_3905.
9) 3-Demethylubiquinol <=> Ubiquinol. S-Adenosyl-L-methionine + 3-Demethylubiquinol <=> S-Adenosyl-L-homocysteine + Ubiquinol (R12657, EC 2.1.1.64). Catalysed by 2-polyprenyl-6-hydroxyphenyl methylase / 3-demethylubiquinone-9 3-methyltransferase: swp_2480.

[Thiamine biosynthesis, prokaryotes, AIR (+ DXP/tyrosine) => TMP/TPP (module M00127, complete in this genome)]
1) Sulfur-carrier protein <=> Adenylyl-[sulfur-carrier protein]. Sulfur-carrier protein + ATP <=> Adenylyl-[sulfur-carrier protein] + Diphosphate (R07459, EC 2.7.7.73). Catalysed by sulfur carrier protein ThiS adenylyltransferase: swp_2332.
2) Adenylyl-[sulfur-carrier protein] <=> Thiocarboxy-[sulfur-carrier protein]. [Enzyme]-S-sulfanylcysteine + Adenylyl-[sulfur-carrier protein] + Reduced acceptor <=> AMP + Thiocarboxy-[sulfur-carrier protein] + [Enzyme]-cysteine + Acceptor (R07461, EC 2.8.1.4). Catalysed by tRNA uracil 4-sulfurtransferase: swp_3614.
3) New starting compound: L-Tyrosine <=> Iminoglycine. L-Tyrosine + S-Adenosyl-L-methionine + Reduced acceptor <=> Iminoglycine + 4-Cresol + 5'-Deoxyadenosine + L-Methionine + Acceptor (R10246, EC 4.1.99.19). Catalysed by 2-iminoacetate synthase: swp_2336.
4) 1-Deoxy-D-xylulose 5-phosphate + Iminoglycine + Thiocarboxy-[sulfur-carrier protein] <=> 2-[(2R,5Z)-2-Carboxy-4-methylthiazol-5(2H)-ylidene]ethyl phosphate. 1-Deoxy-D-xylulose 5-phosphate + Iminoglycine + Thiocarboxy-[sulfur-carrier protein] <=> 2-[(2R,5Z)-2-Carboxy-4-methylthiazol-5(2H)-ylidene]ethyl phosphate + Sulfur-carrier protein + 2 H2O (R10247, EC 2.8.1.10). Catalysed by thiazole synthase: swp_2335.
5) 2-[(2R,5Z)-2-Carboxy-4-methylthiazol-5(2H)-ylidene]ethyl phosphate <=> 2-(2-Carboxy-4-methylthiazol-5-yl)ethyl phosphate. Reaction R09977. No gene is listed for this step.
6) New starting compound: Aminoimidazole ribotide <=> 4-Amino-2-methyl-5-(phosphooxymethyl)pyrimidine. Aminoimidazole ribotide + S-Adenosyl-L-methionine <=> 4-Amino-2-methyl-5-(phosphooxymethyl)pyrimidine + 5'-Deoxyadenosine + L-Methionine + Formate + CO (R03472, EC 4.1.99.17). Catalysed by phosphomethylpyrimidine synthase: swp_2330.
7) 4-Amino-2-methyl-5-(phosphooxymethyl)pyrimidine <=> 4-Amino-5-hydroxymethyl-2-methylpyrimidine diphosphate. ATP + 4-Amino-2-methyl-5-(phosphooxymethyl)pyrimidine <=> ADP + 4-Amino-5-hydroxymethyl-2-methylpyrimidine diphosphate (R04509, EC 2.7.4.7). Catalysed by hydroxymethylpyrimidine kinase / phosphomethylpyrimidine kinase / thiamine-phosphate diphosphorylase: swp_2331.
8) 4-Amino-5-hydroxymethyl-2-methylpyrimidine diphosphate + 2-(2-Carboxy-4-methylthiazol-5-yl)ethyl phosphate <=> Thiamin monophosphate. 4-Amino-5-hydroxymethyl-2-methylpyrimidine diphosphate + 2-(2-Carboxy-4-methylthiazol-5-yl)ethyl phosphate <=> Thiamin monophosphate + Diphosphate + CO2 (R10712, EC 2.5.1.3). Catalysed by hydroxymethylpyrimidine kinase / phosphomethylpyrimidine kinase / thiamine-phosphate diphosphorylase: swp_2331.
9) Thiamin monophosphate <=> Thiamin diphosphate. ATP + Thiamin monophosphate <=> ADP + Thiamin diphosphate (R00617, EC 2.7.4.16). Catalysed by thiamine-monophosphate kinase: swp_1344.

[Deoxyribonucleotide biosynthesis, ADP/GDP/CDP/UDP => dATP/dGTP/dCTP/dUTP (module M00053, complete in this genome)]
1) ADP <=> dADP. dADP + Thioredoxin disulfide + H2O <=> Thioredoxin + ADP (R02017, EC 1.17.4.1). Catalysed by ribonucleoside-diphosphate reductase alpha chain: swp_2478; ribonucleoside-diphosphate reductase beta chain: swp_2476.
2) dADP <=> dATP. ATP + dADP <=> ADP + dATP (R01137, EC 2.7.4.6). Catalysed by nucleoside-diphosphate kinase: swp_1704.
3) New starting compound: GDP <=> dGDP. dGDP + Thioredoxin disulfide + H2O <=> GDP + Thioredoxin (R02019, EC 1.17.4.1). Catalysed by ribonucleoside-diphosphate reductase alpha chain: swp_2478; ribonucleoside-diphosphate reductase beta chain: swp_2476.
4) dGDP <=> dGTP. ATP + dGDP <=> ADP + dGTP (R01857, EC 2.7.4.6). Catalysed by nucleoside-diphosphate kinase: swp_1704.
5) New starting compound: CDP <=> dCDP. dCDP + Thioredoxin disulfide + H2O <=> Thioredoxin + CDP (R02024, EC 1.17.4.1). Catalysed by ribonucleoside-diphosphate reductase alpha chain: swp_2478; ribonucleoside-diphosphate reductase beta chain: swp_2476.
6) dCDP <=> dCTP. ATP + dCDP <=> ADP + dCTP (R02326, EC 2.7.4.6). Catalysed by nucleoside-diphosphate kinase: swp_1704.
7) New starting compound: UDP <=> dUDP. dUDP + Thioredoxin disulfide + H2O <=> Thioredoxin + UDP (R02018, EC 1.17.4.1). Catalysed by ribonucleoside-diphosphate reductase alpha chain: swp_2478; ribonucleoside-diphosphate reductase beta chain: swp_2476.
8) dUDP <=> dUTP. ATP + dUDP <=> ADP + dUTP (R02331, EC 2.7.4.6). Catalysed by nucleoside-diphosphate kinase: swp_1704.

[Gluconeogenesis, oxaloacetate => fructose-6P (module M00003, complete in this genome)]
1) Oxaloacetate <=> Phosphoenolpyruvate. ATP + Oxaloacetate <=> ADP + Phosphoenolpyruvate + CO2 (R00341, EC 4.1.1.49). Catalysed by phosphoenolpyruvate carboxykinase (ATP): swp_0182.
